target_model_Cluster16_nrps (kaist-sbml/gem): Fatty acid biosynthesis
Organism: an organism or community that the file does not name
3 reactions and 2 genes.

reaction | equation | compartment | EC | gene rule | PMID
Palmitate:CoA ligase (AMP-forming) | AMP + Palmitoyl-CoA (n-C16:0CoA) + Diphosphate <=> CoA + ATP + Hexadecanoate (n-C16:0) | cytoplasm | - | XNR_RS00120 | -
Acyl-[acyl-carrier-protein],hydrogen-donor:oxygen oxidoreductase | O2 + Octadecanoyl-ACP (n-C18:0ACP) + a reduced electron acceptor <=> A + cis-octadec-11-enoyl-[acyl-carrier protein] (n-C18:1) + 2 H2O | cytoplasm | - | XNR_RS01545 | -
rxn12017 | A + 2 H2O + Hexadecenoyl-[acyl-carrier protein] <=> a reduced electron acceptor + palmitoyl-[acyl-carrier protein] + O2 | cytoplasm | - | XNR_RS01545 | -

Genes: XNR_RS01545, XNR_RS00120